# Epithelial cell signaling in Helicobacter pylori infection - Helicobacter pylori oki673
KEGG pathway hpyg05120
Organism: Helicobacter pylori oki673 (Prokaryotes > Bacteria > Campylobacterota > Helicobacter)
The steps and any description are KEGG's general ones. This genome's genes are matched to them by orthology.
Only part of this genome's gene assignments is listed here.
Class: Human Diseases > Infectious disease: bacterial

Interactions and regulation (reference wiring, genes placed by orthology)
  Key: -> activation, -| inhibition, => induced expression, =| repressed expression, --- binding, -+- dissociation, ..> indirect effect, -/- lost interaction, ... state change.
  HPOKI673_00410 [ureI] is linked to the complex of HPOKI673_00420 [ureC] + HPOKI673_00425 [ureAB] via Urea
  Ammonia is linked to the complex of HPOKI673_00420 [ureC] + HPOKI673_00425 [ureAB] (relation type not given)

Genes
  HPOKI673_00420: urease subunit alpha [K01428; EC 3.5.1.5]
  HPOKI673_00410: acid-activated urea channel [K03191]
  HPOKI673_00425: urease subunit beta [K14048; EC 3.5.1.5]
  HPOKI673_04630: membrane protein [K15843]
  HPOKI673_02655: neuraminyllactose-binding hemagglutinin precursor (NLBH) family protein [K15846]
